Oxidative phosphorylation - Methanobacterium sp. MZ-A1
KEGG pathway metn00190
Organism: Methanobacterium sp. MZ-A1 (Prokaryotes > Archaea > Methanobacteriota > Methanobacterium)
Derived from the reference map by orthology, which does not show that the pathway is active here.
Class: Metabolism > Energy metabolism

## Genes
* BK008_02645: ATP synthase subunit
* BK008_02650: ATP synthase subunit
* BK008_02635: ATP synthase A1 subunit

## Modules complete in this genome
* V/A-type ATPase, prokaryotes (M00159)
